HalomonasModelFBC (EnuhBlaise/Halomonas-elongata-Genome-Scale-Model): Amino acids and related molecules
Organism: Halomonas
6 reactions and 4 genes.
The model file names no subsystems; reactions are grouped by the subsystem or pathway that their identifiers have in BiGG, VMH, KEGG or MetaCyc, so a group may be only a fragment of its pathway.

1. Dihydroxy acid dehydratase  2 3 dihydroxy 3 methylpentanoate
   (R)-2,3-Dihydroxy-3-methylpentanoate → H2O + R 2 Oxo 3 methylpentanoate  (cytosol)
   Genes: fig_2745_489_peg_2811

2. Isoleucine dehydrogenase, EC 1.4.1.20, 1.4.1.9
   H2O + L-Isoleucine + NAD+ ⇌ H+ + NADH + Ammonium + R 2 Oxo 3 methylpentanoate  (cytosol)
   Genes: fig_2745_489_peg_1979

3. Histidinol phosphate transaminase, EC 2.6.1.9
   L-Glutamate + 3-(Imidazol-4-yl)-2-oxopropyl phosphate → 2-Oxoglutarate + H+ + L-Histidinol phosphate  (cytosol)
   Genes: fig_2745_489_peg_3029

4. O succinylhomoserine lyase  methanethiol, EC 4.2.99.9
   O-Succinyl-L-homoserine + Methanethiol → H+ + L-Methionine + Succinate  (cytosol)

5. L methionine S oxide reductase  H2O2
   Hydrogen peroxide + L-Methionine → H2O + L Methionine S oxide  (cytosol)
   Genes: fig_2745_489_peg_1357

6. L methionine S oxide reductase  trdrd, EC 1.8.4.13, 1.8.4.14
   Reduced thioredoxin + L Methionine S oxide → H2O + L-Methionine + Oxidized thioredoxin  (cytosol)
   Genes: fig_2745_489_peg_1357

Genes: fig_2745_489_peg_2811, fig_2745_489_peg_3029, fig_2745_489_peg_1979, fig_2745_489_peg_1357